D-galactosamine and N-acetyl-D-galactosamine degradation in an organism or community that the file does not name
Subsystem of filtered-Reactions.tbl (DriesClose/Validation-PaRMMoSaHN), a genome-scale metabolic model of an organism or community that the file does not name. It holds 3 reactions and 2 genes.

- D-Tagatose 1,6-biphosphate <=> Glycerone-phosphate + Glyceraldehyde3-phosphate in the cytosol. D-tagatose 1,6-bisphosphate D-glyceraldehyde-3-phosphate-lyase (glycerone-phosphate-forming) (EC 4.1.2.40), encoded by NOEMGP_14735. KEGG R01069; MetaNetX MNXR104798.
- H2O + N-Acetyl-D-glucosamine 6-phosphate => Acetate + D-Glucosamine phosphate in the cytosol. N-Acetyl-D-glucosamine-6-phosphate amidohydrolase (EC 3.5.1.25, 3.5.1.80), encoded by NOEMGP_12120. KEGG R02059; MetaNetX MNXR95528.
- H2O + N-Acetyl-D-galactosamine 6-phosphate <=> Acetate + D-Galactosamine 6-phosphate in the cytosol. N-Acetyl-D-galactosamine 6-phosphate amidohydrolase (EC 3.5.1.25, 3.5.1.80), encoded by NOEMGP_12120. KEGG R05168; MetaNetX MNXR109369.